One subsystem of AGORA 1.03 Bacteroides eggerthii DSM 20697, a genome-scale metabolic model of Bacteroides eggerthii DSM 20697: 8 reactions and 6 genes.

- 2-Demethylmenaquinone 8 + S-Adenosyl-L-methionine <=> S-Adenosyl-L-homocysteine + H+ + Menaquinone 8 in the cytosol. S-adenosylmethione:2-demthylmenaquinone methyltransferase (menaquinone 8), encoded by 483216.6.peg.1610.
- S-Adenosyl-L-methionine + Demethylphylloquinone <=> S-Adenosyl-L-homocysteine + H+ + phylloquinone in the cytosol. 2-heptaprenyl-1,4-naphthoquinone methyltransferase (EC 2.1.1.163), encoded by 483216.6.peg.1610 or 483216.6.peg.1610.
- chorismate <=> Isochorismate in the cytosol. isochorismate synthase (EC 5.4.4.2), encoded by 483216.6.peg.2331 or 483216.6.peg.2331.
- 2-Oxoglutarate + H+ + Isochorismate => 2-Succinyl-5-enolpyruvyl-6-hydroxy-3-cyclohexene-1-carboxylate + CO2 in the cytosol. 2-succinyl-5-enolpyruvyl-6-hydroxy-3-cyclohexene-1-carboxylic-acid synthase, encoded by 483216.6.peg.2330.
- O-Succinylbenzoyl-CoA => CoA + 1,4-Dihydroxy-2-naphthoate in the cytosol. naphthoate synthase (EC 4.1.3.36), encoded by 483216.6.peg.2329.
- 1,4-Dihydroxy-2-naphthoate + Phytyl diphosphate <=> CO2 + Demethylphylloquinone + H+ + Diphosphate in the cytosol. 1,4-dihydroxy-2-naphthoate octaprenyltransferase (EC 2.5.1.74), encoded by 483216.6.peg.319.
- 1,4-Dihydroxy-2-naphthoate + H+ + all-trans-Octaprenyl diphosphate => 2-Demethylmenaquinol 8 + CO2 + Diphosphate in the cytosol. 1,4-dihydroxy-2-naphthoate octaprenyltransferase (EC 2.5.1.74), encoded by 483216.6.peg.319.
- 2-Succinyl-6-hydroxy-2,4-cyclohexadiene-1-carboxylate => H2O + o-Succinylbenzoate in the cytosol. O-succinylbenzoate-CoA synthase (EC 4.2.1.113), encoded by 483216.6.peg.2328.

Subsystem: Ubiquinone and other terpenoid-quinone biosynthesis